Glycine, serine and threonine metabolism in Gardnerella vaginalis
Subsystem of 2702.452 (emmamglass/bacterialvaginosis_interactions), a genome-scale metabolic model of Gardnerella vaginalis. It holds 11 reactions and 12 genes.
The model file names no subsystems; reactions are grouped by the subsystem or pathway that their identifiers have in BiGG, VMH, KEGG or MetaCyc, so a group may be only a fragment of its pathway.
The model names genes by KEGG entries, such as blo:BL0493. These are probably homologs, not this organism's own genes.

1. Aspartate Kinase (rxn27724_c), EC 2.7.2.4
   L-Aspartate + ATP <=> 4-Phospho-L-aspartate + ADP  (cytosol)
   Genes: blo:BL0493 or gvg:HMPREF0421_20042

2. Aspartate-Semialdehyde Dehydrogenase (rxn33374_c), EC 1.2.1.11
   NADPH + H+ + 4-Phospho-L-aspartate <=> L-Aspartate4-semialdehyde + NADP + Phosphate  (cytosol)
   Genes: gvg:HMPREF0421_20040 or kci:CKCE_0405

3. Homoserine Dehydrogenase (rxn27933_c), EC 1.1.1.3
   NAD + L-Homoserine <=> NADH + H+ + L-Aspartate4-semialdehyde  (cytosol)
   Genes: gvg:HMPREF0421_20315

4. Homoserine Dehydrogenase (rxn27932_c), EC 1.1.1.3
   NADP + L-Homoserine <=> NADPH + H+ + L-Aspartate4-semialdehyde  (cytosol)
   Genes: gvg:HMPREF0421_20315

5. Creatine amidinohydrolase (rxn01142_c), EC 3.5.3.3
   Creatine + H2O => Urea + Sarcosine  (cytosol)
   Genes: bph:Bphy_6284

6. R09800 (rxn16641_c), EC 3.5.4.44
   Ectoine + H2O <=> (2S)-2-acetamido-4-aminobutanoate  (cytosol)
   Genes: rsq:Rsph17025_3177

7. L-O-Phosphoserine phosphohydrolase (rxn30983_c), EC 3.1.3.3
   phosphoserine + H2O => Phosphate + L-Serine  (cytosol)
   Genes: gvg:HMPREF0421_20795

8. L-Serine Ammonia-Lyase (rxn32961_c), EC 4.2.1.13, 4.3.1.17, 4.3.1.19
   L-Serine => NH3 + Pyruvate  (cytosol)
   Genes: gvh:HMPREF9231_1100

9. L-Serine Hydro-Lyase [Adding 1-C-(Indol-3-Yl)Glycerol 3-Phosphate; L-Tryptophan And Glyceraldehyde-3-Phosphate-Forming] (rxn01964_c), EC 4.2.1.20
   L-Serine + Indoleglycerol phosphate <=> H2O + L-Tryptophan + Glyceraldehyde3-phosphate  (cytosol)

10. ATP:L-homoserine O-phosphotransferase (rxn38153_c), EC 2.7.1.39
   L-Homoserine + ATP => O-Phospho-L-homoserine + ADP + H+  (cytosol)
   Genes: gvh:HMPREF9231_1047 or gvg:HMPREF0421_20316

11. O-Phospho-L-homoserine phospho-lyase (adding water) (rxn31088_c), EC 4.2.3.1, 4.2.99.2
   H2O + O-Phospho-L-homoserine => L-Threonine + Phosphate  (cytosol)
   Genes: gvh:HMPREF9231_0704